Pathway: Phosphotransferase system (PTS) - Lactococcus lactis subsp. cremoris A76
KEGG pathway llr02060
Organism: Lactococcus lactis subsp. cremoris A76 (Prokaryotes > Bacteria > Bacilli > Lactococcus)
Projected from a reference pathway through KEGG orthologs, so not all of it need apply to this organism.
Class: Environmental Information Processing > Membrane transport

The phosphoenolpyruvate (PEP)-dependent phosphotransferase system (PTS) is a major mechanism used by bacteria for uptake of carbohydrates, particularly hexoses, hexitols, and disaccharides, where the source of energy is from PEP. The PTS consists of two general components, enzyme I (EI) and histidine phosphocarrier protein (HPr), and of membrane-bound sugar specific permeases (enzymes II). Each enzyme II (EII) complex consists of one or two hydrophobic integral membrane domains (domains C and D) and two hydrophilic domains (domains A and B). EII complexes may exist as distinct proteins or as a single multidomain protein. The PTS catalyzes the uptake of carbohydrates and their conversion into their respective phosphoesters during transport. There are four successive phosphoryl transfers in the PTS. Initial autophosphorylation of EI, using PEP as a substrate, is followed by transfer of the phosphoryl group from EI to HPr. EIIA catalyzes the self-phosphoryl transfer from HPr after which the phosphoryl group is transferred to histidine or cysteine residues of EIIB. The sugar is transported through the membrane-bound EIIC and is phosphorylated by the appropriate sugar-specific EIIB.

Interactions and regulation (reference wiring, genes placed by orthology)
* llh_0745 [ptsI] activates llh_0740 [ptsH] by phosphorylation.
* llh_0740 [ptsH] activates llh_2510 [crr], llh_6245 [scrA], llh_2520 [bglF]/llh_5525 [bglF], the complex of lacE + lacF, the complex of llh_1100 [celB] group (llh_1100 [celB], llh_2450 [celB], llh_4845 [celB], llh_8675 [celB]) + llh_2435 [celA] + llh_2440 [celC], llh_0115 [cmtB]/llh_0100 [mtlA]/llh_0105 [mtlA], the complex of llh_3950 [manZ] + llh_3955 [manY] + llh_3960 [manX] and the complex of llh_4365 [ulaA] + llh_4360 [ulaB] by phosphorylation.
* llh_2510 [crr] is linked to D-Glucose 6-phosphate (relation type not given).
* The complex of llh_3950 [manZ] + llh_3955 [manY] + llh_3960 [manX] is linked to D-Mannose 6-phosphate (relation type not given).
* llh_2510 [crr] is linked to Maltose 6'-phosphate/D-Glucose 6-phosphate (relation type not given).
* llh_2520 [bglF]/llh_5525 [bglF] is linked to Arbutin 6-phosphate/Salicin 6-phosphate (relation type not given).
* llh_6245 [scrA] is linked to Sucrose 6-phosphate (relation type not given).
* llh_2510 [crr] is linked to Arbutin 6-phosphate/Salicin 6-phosphate/6-Phospho-beta-D-glucosyl-(1,4)-D-glucose (relation type not given).
* llh_2510 [crr] is linked to N-Acetylmuramic acid 6-phosphate (relation type not given).
* llh_2510 [crr] is linked to alpha,alpha'-Trehalose 6-phosphate (relation type not given).
* llh_0115 [cmtB]/llh_0100 [mtlA]/llh_0105 [mtlA] is linked to D-Mannitol 1-phosphate (relation type not given).
* The complex of lacE + lacF is linked to Lactose 6'-phosphate (relation type not given).
* The complex of llh_4365 [ulaA] + llh_4360 [ulaB] is linked to L-Ascorbate 6-phosphate (relation type not given).
* The complex of llh_1100 [celB] group + llh_2435 [celA] + llh_2440 [celC] is linked to N,N'-Diacetylchitobiose 6'-phosphate/6-Phospho-beta-D-glucosyl-(1,4)-D-glucose (relation type not given).
* D-Glucose is linked to llh_2510 [crr] (relation type not given).
* D-Mannose is linked to the complex of llh_3950 [manZ] + llh_3955 [manY] + llh_3960 [manX] (relation type not given).
* Maltose/D-Glucose is linked to llh_2510 [crr] (relation type not given).
* Sucrose is linked to llh_6245 [scrA] (relation type not given).
* Arbutin/Salicin is linked to llh_2520 [bglF]/llh_5525 [bglF] (relation type not given).
* Arbutin/Salicin/Cellobiose is linked to llh_2510 [crr] (relation type not given).
* alpha,alpha-Trehalose is linked to llh_2510 [crr] (relation type not given).
* N-Acetylmuramate is linked to llh_2510 [crr] (relation type not given).
* Lactose is linked to the complex of lacE + lacF (relation type not given).
* Mannitol is linked to llh_0115 [cmtB]/llh_0100 [mtlA]/llh_0105 [mtlA] (relation type not given).
* Ascorbate is linked to the complex of llh_4365 [ulaA] + llh_4360 [ulaB] (relation type not given).
* Cellobiose/Chitobiose is linked to the complex of llh_1100 [celB] group + llh_2435 [celA] + llh_2440 [celC] (relation type not given).

Genes
* llh_0100: PTS system, mannitol-specific IIB component / PTS system, mannitol-specific IIC component [K02800; EC 2.7.1.197]
* llh_0105: PTS system, mannitol-specific IIB component / PTS system, mannitol-specific IIC component [K02800; EC 2.7.1.197]
* llh_0115: PTS system, mannitol-specific IIA component [K02798; EC 2.7.1.197]
* llh_0740: Phosphotransferase system, phosphocarrier protein HPr [K02784]
* llh_0745: Phosphoenolpyruvate-protein phosphotransferase of PTS system [K08483; EC 2.7.3.9]
* llh_1100: PTS system, cellobiose-specific IIC component [K02761]
* lacE (llh_14025): PTS system, lactose-specific IIBC component [K02788; EC 2.7.1.207]
* lacF (llh_14030): PTS system, lactose-specific IIA component [K02786; EC 2.7.1.207]
* llh_2435: PTS system, cellobiose-specific IIB component [K02760; EC 2.7.1.196, 2.7.1.205]
* llh_2440: PTS system, cellobiose-specific IIA component [K02759; EC 2.7.1.196, 2.7.1.205]
* llh_2450: PTS system, cellobiose-specific IIC component [K02761]
* llh_2510: PTS system, trehalose-specific IIA component [K02777; EC 2.7.1.-]
* llh_2520: PTS system, trehalose-specific IIB component / PTS system, trehalose-specific IIC component [K02757; EC 2.7.1.-]
* llh_3950: PTS system, mannose-specific IID component [K02796]
* llh_3955: PTS system, mannose-specific IIC component [K02795]
* llh_3960: PTS system, mannose-specific IIB component / PTS system, mannose-specific IIA component [K02794; EC 2.7.1.191]
* llh_4360: PTS system, IIB component [K02822; EC 2.7.1.194]
* llh_4365: Putative integral membrane protein [K03475]
* llh_4845: PTS system, cellobiose-specific IIC component [K02761]
* llh_5525: PTS system, beta-glucoside-specific IIB component / PTS system, beta-glucoside-specific IIC component / PTS system, beta-glucoside-specific IIA component [K02757; EC 2.7.1.-]
* llh_6245: PTS system, sucrose-specific IIB component / PTS system, sucrose-specific IIC component [K02810; EC 2.7.1.211]
* llh_8675: PTS system, cellobiose-specific IIC component [K02761]

Compounds on the reference map, across all species
Pyruvate; D-Glucose; Ascorbate; Phosphoenolpyruvate; Sucrose; D-Glucose 6-phosphate; D-Fructose; D-Galactose; N-Acetyl-D-glucosamine; D-Mannose; Cellobiose; Maltose; Lactose; D-Mannose 6-phosphate; D-Glucosamine; D-Glucosamine 6-phosphate; D-Fructose 1,6-bisphosphate; N-Acetyl-D-glucosamine 6-phosphate; Mannitol; D-Mannitol 1-phosphate; alpha,alpha'-Trehalose 6-phosphate; Nitrogen; D-Sorbitol; alpha,alpha-Trehalose; D-Fructose 1-phosphate; Sorbitol 6-phosphate; D-Galactose 6-phosphate; N-Acetyl-D-galactosamine; Salicin; Sorbose; Chitobiose; Galactitol; D-Glucoside; D-Galactosamine; N-Acetylmuramate; Sorbose 1-phosphate; Maltose 6'-phosphate; 2-Amino-2-deoxy-D-gluconate; 6-Phospho-beta-D-glucosyl-(1,4)-D-glucose; Lactose 6'-phosphate; Arbutin; Arbutin 6-phosphate; Salicin 6-phosphate; Galactitol 1-phosphate; N-Acetyl-D-galactosamine 6-phosphate; D-Galactosamine 6-phosphate; 2-O-(alpha-D-Mannosyl)-D-glycerate; L-Ascorbate 6-phosphate; Fructoselysine; Fructoselysine 6-phosphate; Sucrose 6-phosphate; N-Acetylmuramic acid 6-phosphate; 2-O-(6-Phospho-alpha-mannosyl)-D-glycerate; D-Glucosaminate-6-phosphate; Glucoselysine; Glucoselysine-6-phosphate; N,N'-Diacetylchitobiose 6'-phosphate

Related pathways
* Fructose and mannose metabolism
